One subsystem of EMBL GEMs Rhizobium leguminosarum bv trifolii WSM2304, a genome-scale metabolic model of Rhizobium leguminosarum bv trifolii WSM2304: 14 reactions and 11 genes.
The model file names no subsystems; reactions are grouped by the subsystem or pathway that their identifiers have in BiGG, VMH, KEGG or MetaCyc, so a group may be only a fragment of its pathway.

- Acetyl-CoA + H2O + 2,3,4,5-Tetrahydrodipicolinate -> CoA + N Acetyl L 2 amino 6 oxopimelate in the cytosol. Tetrahydrodipicolinate acetyltransferase (EC 2.3.1.-, 2.3.1.89), encoded by WP_012560038.1.
- L-Glutamate + N Acetyl L 2 amino 6 oxopimelate -> 2-Oxoglutarate + N6 Acetyl LL 2 6 diaminopimelate in the cytosol. Acetyl L L diaminopimelate aminotransferase, encoded by WP_012556544.1.
- H2O + N6 Acetyl LL 2 6 diaminopimelate <-> LL-2,6-Diaminoheptanedioate + Acetate in the cytosol. N6 acetyl LL 2 6 diaminoheptanedioate amidohydrolase, no gene assigned.
- 2-Oxoglutarate + L Ornithine -> L-Glutamate + L-Glutamate 5-semialdehyde in the cytosol. Ornithine transaminase (EC 2.6.1.13), encoded by WP_012559172.1.
- L-Glutamate + 3-(Imidazol-4-yl)-2-oxopropyl phosphate -> 2-Oxoglutarate + H+ + L-Histidinol phosphate in the cytosol. Histidinol phosphate transaminase (EC 2.6.1.9), encoded by WP_012559133.1.
- L-Arginine + H2O -> Urea + L Ornithine in the cytosol. Arginase (EC 3.5.3.1), encoded by WP_012559171.1.
- Carbamoyl phosphate + L Ornithine <-> L-Citrulline + H+ + Phosphate in the cytosol. Ornithine carbamoyltransferase (EC 2.1.3.3), encoded by WP_003588772.1.
- (R)-2,3-Dihydroxy-3-methylpentanoate -> H2O + R 2 Oxo 3 methylpentanoate in the cytosol. Dihydroxy acid dehydratase  2 3 dihydroxy 3 methylpentanoate, encoded by WP_012559886.1.
- H2O + L-Isoleucine + NAD+ <-> H+ + NADH + Ammonium + R 2 Oxo 3 methylpentanoate in the cytosol. Isoleucine dehydrogenase (EC 1.4.1.20, 1.4.1.9), no gene assigned.
- Reduced glutathione + H2O <-> Cys-Gly + L-Glutamate in the extracellular space. Gamma glutamyltransferase (EC 3.4.19, 3.4.19.13), encoded by WP_012559282.1.
- D-erythro-1-(Imidazol-4-yl)glycerol 3-phosphate + H+ -> H2O + 3-(Imidazol-4-yl)-2-oxopropyl phosphate in the cytosol. Imidazoleglycerol phosphate dehydratase (EC 4.2.1.19), encoded by WP_012559422.1.
- H+ + H2O + 1-(5-Phosphoribosyl)-AMP -> 1-(5-Phosphoribosyl)-5-[(5-phosphoribosylamino)methylideneamino]imidazole-4-carboxamide in the cytosol. Phosphoribosyl AMP cyclohydrolase (EC 3.5.4.19), encoded by WP_003589483.1.
- H2O + S-Ribosyl-L-homocysteine -> L-Homocysteine + D-Ribose in the cytosol. 5 deoxyribos 5 ylhomocysteinase (EC 4.4.1.21), no gene assigned.
- L-Cysteine + H2O -> H+ + Hydrogen sulfide + Ammonium + Pyruvate in the cytosol. Tryptophanase  L cysteine (EC 4.4.1.1, 4.4.1.28, 4.4.1.8), encoded by WP_012555980.1.

Subsystem: Amino acids and related molecules